A KEGG organism pathway
Organism: Methanococcus maripaludis C6 (Prokaryotes > Archaea > Methanobacteriota > Methanococcus)
Derived from the reference map by orthology, which does not show that the pathway is active here.

[Reaction sequence 1]
1) Acetyl-CoA => Pyruvate. 2 Reduced ferredoxin + Acetyl-CoA + CO2 + 2 H+ <=> 2 Oxidized ferredoxin + Pyruvate + CoA (R01196, EC 1.2.7.1, 1.2.7.11). Catalysed by pyruvate ferredoxin oxidoreductase alpha subunit: MmarC6_1169; pyruvate ferredoxin oxidoreductase beta subunit: MmarC6_1170; pyruvate ferredoxin oxidoreductase delta subunit: MmarC6_1168; pyruvate ferredoxin oxidoreductase gamma subunit: MmarC6_1167; 2-oxoglutarate/2-oxoacid ferredoxin oxidoreductase subunit alpha: MmarC6_0645, MmarC6_0946; 2-oxoglutarate/2-oxoacid ferredoxin oxidoreductase subunit beta: MmarC6_0646, MmarC6_1357.
2) Pyruvate => Oxaloacetate. ATP + Pyruvate + HCO3- <=> ADP + Orthophosphate + Oxaloacetate (R00344, EC 6.4.1.1). Catalysed by pyruvate carboxylase subunit A: MmarC6_0611; pyruvate carboxylase subunit B: MmarC6_0612.
3) Oxaloacetate => (S)-Malate. (S)-Malate + NAD+ <=> Oxaloacetate + NADH + H+ (R00342, EC 1.1.1.37). Catalysed by malate dehydrogenase: MmarC6_0244.
4) (S)-Malate <=> Fumarate. (S)-Malate <=> Fumarate + H2O (R01082, EC 4.2.1.2). Catalysed by fumarate hydratase subunit alpha: MmarC6_0822; fumarate hydratase subunit beta: MmarC6_1122.
5) Fumarate <=> Succinate. Fumarate + Coenzyme M + Coenzyme B <=> Succinate + Coenzyme M 7-mercaptoheptanoylthreonine-phosphate heterodisulfide (R10660, EC 1.3.4.1). Catalysed by fumarate reductase (CoM/CoB) subunit A: MmarC6_1397; fumarate reductase (CoM/CoB) subunit B: MmarC6_1592.
6) Succinate => Succinyl-CoA. ATP + Succinate + CoA <=> ADP + Orthophosphate + Succinyl-CoA (R00405, EC 6.2.1.5). Catalysed by succinyl-CoA synthetase alpha subunit: MmarC6_1700; succinyl-CoA synthetase beta subunit: MmarC6_1562.
7) Succinyl-CoA => 2-Oxoglutarate. 2 Reduced ferredoxin + Succinyl-CoA + CO2 + 2 H+ <=> 2 Oxidized ferredoxin + 2-Oxoglutarate + CoA (R01197, EC 1.2.7.11, 1.2.7.3). Catalysed by 2-oxoglutarate/2-oxoacid ferredoxin oxidoreductase subunit alpha: MmarC6_0645, MmarC6_0946; 2-oxoglutarate/2-oxoacid ferredoxin oxidoreductase subunit beta: MmarC6_0646, MmarC6_1357; 2-oxoglutarate ferredoxin oxidoreductase subunit delta: MmarC6_0984; 2-oxoglutarate ferredoxin oxidoreductase subunit gamma: MmarC6_1358.

[Further reactions]
- Acetoacetyl-CoA => Acetyl-CoA. 2 Acetyl-CoA <=> CoA + Acetoacetyl-CoA (R00238, EC 2.3.1.9). Catalysed by acetyl-CoA C-acetyltransferase: MmarC6_1460.
- Pyruvate => Phosphoenolpyruvate. ATP + Pyruvate + H2O <=> AMP + Phosphoenolpyruvate + Orthophosphate (R00199, EC 2.7.9.2). Catalysed by pyruvate, water dikinase: MmarC6_1573.
- CO2 => CO. CO + H2O + 2 Oxidized ferredoxin <=> CO2 + 2 Reduced ferredoxin + 2 H+ (R07157, EC 1.2.7.4). Catalysed by anaerobic carbon-monoxide dehydrogenase iron sulfur subunit: MmarC6_1171, MmarC6_1172.
- CO + 5-Methyltetrahydrofolate => Acetyl-CoA + Tetrahydrofolate. Tetrahydrofolate + Acetyl-CoA <=> 5-Methyltetrahydrofolate + CoA + CO (R10243, EC 2.1.1.258, 2.3.1.169). Catalysed by acetyl-CoA decarbonylase/synthase, CODH/ACS complex subunit delta: MmarC6_1677; acetyl-CoA decarbonylase/synthase, CODH/ACS complex subunit gamma: MmarC6_1678.
- Acetate => Acetyl-CoA. ATP + Acetate + CoA <=> AMP + Diphosphate + Acetyl-CoA (R00235, EC 6.2.1.1). Catalysed by acetyl-CoA synthetase: MmarC6_0802, MmarC6_1399.

[Compounds on the reference map, across all species]
CO2; Pyruvate; Acetyl-CoA; 2-Oxoglutarate; Acetate; Oxaloacetate; Succinate; Glyoxylate; Formate; Phosphoenolpyruvate; Malonyl-CoA; Succinyl-CoA; Propanoyl-CoA; Tetrahydrofolate; Fumarate; 5,10-Methylenetetrahydrofolate; (S)-Malate; Citrate; 3-Oxopropanoate; Acetyl phosphate; Succinate semialdehyde; 10-Formyltetrahydrofolate; CO; HCO3-; Isocitrate; Acetoacetyl-CoA; cis-Aconitate; 5-Methyltetrahydrofolate; 5,10-Methenyltetrahydrofolate; (3S)-Citryl-CoA; (S)-Methylmalonyl-CoA; Crotonoyl-CoA; Propenoyl-CoA; 4-Hydroxybutanoic acid; (3S)-Citramalyl-CoA; 3-Hydroxypropanoate; (S)-3-Hydroxybutanoyl-CoA; (R)-Methylmalonyl-CoA; L-Malyl-CoA; 3-Hydroxypropionyl-CoA; L-erythro-3-Methylmalyl-CoA; 2-Methylfumaryl-CoA; 4-Hydroxybutyryl-CoA; 3-Methylfumaryl-CoA

Name of this pathway: Carbon fixation pathways in prokaryotes - Methanococcus maripaludis C6
KEGG pathway mmx00720
Class: Metabolism > Energy metabolism

Carbon fixation is an important pathway for autotrophs living in various environments. Plants and cyanobacteria fix CO2 as organic compounds using solar energy mainly by the reductive pentose phosphate cycle (also called Calvin cycle, Calvin-Benson cycle, or Calvin-Benson-Bassham cycle). There are, at least, five additional carbon fixation pathways known to exist in autotrophic bacteria and archaea, which differ in reducing compounds, energy source, and oxygen sensitivity of enzymes. (i) The reductive citric acid cycle (Arnon-Buchanan cycle) is found in microaerophiles and anaerobes, such as green sulfur bacteria. In one complete turn of this cycle, four molecules of CO2 are fixed by the enzymes that are sensitive to oxygen, resulting in the production of one molecule of oxaloacetate, which is itself an intermediate of the cycle. (ii) The reductive acetyl-CoA pathway (Wood-Ljungdahl pathway) is found in strictly anaerobic bacteria and archaea (Proteobacteria, Planctomycetes, Spirochaetes, and Euryarchaeota), some of which are methane-forming. A bifunctional enzyme, carbon monoxide dehydrogenase/acetyl-CoA synthase, catalyzes the reactions from CO2 to CO and from CO2 to a methyl group, and then to generate acetyl-CoA. (iii) The 3-hydroxypropionate bicycle is found in some green non-sulphur bacteria of the family Chloroflexaceae. In one complete turn of this bicycle, three molecules of bicarbonate are converted into one molecule of pyruvate. In addition, this bicycle provides the secondary benefit of useful intermediates for biosynthesis: acetyl-CoA, glyoxylate, and succinyl-CoA. (iv) The hydroxypropionate-hydroxybutyrate cycle is found in aerobic Crenarchaeota, Acidianus, Metallosphaera, and Sulfolobales. Some of the intermediates and the carboxylation reactions are the same as in the 3-hydroxypropionate bicycle. One complete turn of this cycle generates two molecules of acetyl-CoA, one of which is reutilized in the the cycle and the other is removed for cell material biosynthesis. (v) The dicarboxylate-hydroxybutyrate cycle was named after its intermediates: succinate (a kind of dicarboxylate) and hydroxybutyrate. This cycle has been found only in Ignicoccus hospitals, a strictly anaerobic hyperthermophilic archaea. Recent genome study suggests that this cycle may exist in Desulfurococcales (to which Ignicoccus belongs) and Thermoproteales (a taxon close to the origin of archaea). The first half of the cycle, from acetyl-CoA to succinate-CoA, corresponds to the reductive citric acid cycle and the latter half of the cycle, from succinate-CoA to two molecules of acetyl-CoA, corresponds to the hydroxypropionate-hydroxybutyrate cycle.

[Modules complete in this genome]
- Incomplete reductive citrate cycle, acetyl-CoA => oxoglutarate (M00620)

[Related pathways]
- Carbon fixation by Calvin cycle
